# Glycerolipid metabolism - Wolbachia endosymbiont of Dirofilaria (Dirofilaria) immitis
KEGG pathway wef00561
Organism: Wolbachia endosymbiont of Dirofilaria (Dirofilaria) immitis (Prokaryotes > Bacteria > Alphaproteobacteria > Wolbachia)
Genes are placed on KEGG's reference pathway by orthology. The organism may not use every step.
Class: Metabolism > Lipid metabolism

## Reactions
* 1-Acyl-sn-glycerol 3-phosphate => Phosphatidate. Phosphatidate + CoA <=> 1-Acyl-sn-glycerol 3-phosphate + Acyl-CoA (R02241, EC 2.3.1.51). Catalysed by 1-acyl-sn-glycerol-3-phosphate acyltransferase: GOY12_02095.
* Acyl phosphate + sn-Glycerol 3-phosphate => 1-Acyl-sn-glycerol 3-phosphate. Acyl phosphate + sn-Glycerol 3-phosphate <=> 1-Acyl-sn-glycerol 3-phosphate + Orthophosphate (R12241, EC 2.3.1.275). Catalysed by acyl phosphate:glycerol-3-phosphate acyltransferase: GOY12_00125.
* Acyl-[acyl-carrier protein] => Acyl phosphate. Acyl-[acyl-carrier protein] + Orthophosphate <=> Acyl phosphate + Acyl-carrier protein (R12240, EC 2.3.1.274). Catalysed by phosphate acyltransferase: plsX (GOY12_02550).
